Bifidobacterium shunt in an organism or community that the file does not name
Subsystem of AOryzifermentans (Anna-cell/mimeco), a genome-scale metabolic model of an organism or community that the file does not name. It holds 34 reactions and 12 genes.

1. ATP:acetate phosphotransferase (rxn00225_c0), EC 2.7.2.15, 2.7.2.1
   ATP + Acetate ⇌ ADP + Acetylphosphate  (cytosol)
   Genes: WP_089179116.1

2. 2-phospho-D-glycerate hydro-lyase (phosphoenolpyruvate-forming) (rxn00459_c0), EC 4.2.1.11
   2-Phospho-D-glycerate ⇌ H2O + Phosphoenolpyruvate  (cytosol)
   Genes: WP_035351467.1

3. ATP:pyruvate 2-O-phosphotransferase (rxn00148_c0), EC 2.7.1.40
   H+ + ADP + Phosphoenolpyruvate → Pyruvate + ATP  (cytosol)
   Genes: WP_006117137.1

4. (S)-Lactate:NAD+ oxidoreductase (rxn00499_c0), EC 1.1.1.27
   NAD + L-Lactate ⇌ H+ + Pyruvate + NADH  (cytosol)
   Genes: WP_063353527.1

5. GTP:pyruvate 2-O-phosphotransferase (rxn00304_c0), EC 2.7.1.40
   H+ + Phosphoenolpyruvate + GDP → Pyruvate + GTP  (cytosol)
   Genes: WP_006117137.1

6. CTP:pyruvate 2-O-phosphotransferase (rxn00411_c0), EC 2.7.1.40
   H+ + Phosphoenolpyruvate + CDP → Pyruvate + CTP  (cytosol)
   Genes: WP_006117137.1

7. UTP:pyruvate 2-O-phosphotransferase (rxn00460_c0), EC 2.7.1.40
   H+ + UDP + Phosphoenolpyruvate → Pyruvate + UTP  (cytosol)
   Genes: WP_006117137.1

8. ITP:pyruvate 2-O-phosphotransferase (rxn00517_c0), EC 2.7.1.40
   H+ + Phosphoenolpyruvate + IDP → Pyruvate + ITP  (cytosol)
   Genes: WP_006117137.1

9. dATP:pyruvate 2-O-phosphotransferase (rxn00840_c0), EC 2.7.1.40
   H+ + Phosphoenolpyruvate + dADP → Pyruvate + dATP  (cytosol)
   Genes: WP_006117137.1

10. dGTP:pyruvate 2-O-phosphotransferase (rxn01354_c0), EC 2.7.1.40
   H+ + Phosphoenolpyruvate + dGDP → Pyruvate + dGTP  (cytosol)
   Genes: WP_006117137.1

11. NTP:pyruvate O2-phosphotransferase (rxn01667_c0), EC 2.7.1.40
   H+ + Phosphoenolpyruvate + NDP → Pyruvate + NTP  (cytosol)
   Genes: WP_006117137.1

12. D-glucose-6-phosphate aldose-ketose-isomerase (rxn00558_c0), EC 5.3.1.9
   D-glucose-6-phosphate ⇌ D-fructose-6-phosphate  (cytosol)

13. D-Fructose 6-phosphate:D-glyceraldehyde-3-phosphate glycolaldehyde transferase (rxn00785_c0), EC 2.2.1.1
   D-fructose-6-phosphate + Glyceraldehyde3-phosphate ⇌ D-Xylulose5-phosphate + D-Erythrose4-phosphate  (cytosol)
   Genes: WP_089178333.1 or WP_089179569.1

14. D-Ribulose-5-phosphate 3-epimerase (rxn01116_c0), EC 5.1.3.1
   D-Ribulose5-phosphate ⇌ D-Xylulose5-phosphate  (cytosol)
   Genes: WP_006116109.1

15. Sedoheptulose-7-phosphate:D-glyceraldehyde-3-phosphate glycolaldehyde transferase (rxn01200_c0), EC 2.2.1.1
   Glyceraldehyde3-phosphate + Sedoheptulose7-phosphate ⇌ ribose-5-phosphate + D-Xylulose5-phosphate  (cytosol)
   Genes: WP_089178333.1 or WP_089179569.1

16. D-ribose-5-phosphate aldose-ketose-isomerase (rxn00777_c0), EC 5.3.1.6
   ribose-5-phosphate ⇌ D-Ribulose5-phosphate  (cytosol)
   Genes: WP_006115829.1

17. D-ribose-5-phosphate aldose-ketose-isomerase (rxn15114_c0), EC 5.3.1.6
   alpha-D-Ribose 5-phosphate ⇌ D-Ribulose5-phosphate  (cytosol)
   Genes: WP_006115829.1

18. sedoheptulose-7-phosphate:D-glyceraldehyde-3-phosphate glycolaldehydetransferase (rxn04443_c0), EC 2.2.1.1
   ribose-5-phosphate + Aminofructose 6-phosphate ⇌ Sedoheptulose7-phosphate + Iminoerythrose 4-phosphate  (cytosol)
   Genes: WP_089178333.1 or WP_089179569.1

19. sedoheptulose-7-phosphate:D-glyceraldehyde-3-phosphate glyceronetransferase (rxn01333_c0), EC 2.2.1.2
   Glyceraldehyde3-phosphate + Sedoheptulose7-phosphate ⇌ D-fructose-6-phosphate + D-Erythrose4-phosphate  (cytosol)
   Genes: WP_089179570.1

20. beta-D-Glucose 6-phosphate ketol-isomerase (rxn02380_c0), EC 5.3.1.9
   beta-D-Glucose 6-phosphate ⇌ D-fructose-6-phosphate  (cytosol)

21. beta-D-Fructose 6-phosphate:D-glyceraldehyde-3-phosphate glycolaldehyde transferase (rxn15271_c0), EC 2.2.1.1
   Glyceraldehyde3-phosphate + 6-O-phosphonato-beta-D-fructofuranose ⇌ D-Xylulose5-phosphate + D-Erythrose4-phosphate  (cytosol)
   Genes: WP_089178333.1 or WP_089179569.1

22. D-xylulose-5-phosphate:thiamin diphosphate glycolaldehydetransferase (rxn04676_c0), EC 2.2.1.1
   TPP + D-Xylulose5-phosphate ⇌ Glyceraldehyde3-phosphate + 2-(1,2-Dihydroxyethyl)-TPP  (cytosol)
   Genes: WP_089178333.1 or WP_089179569.1

23. D-Glyceraldehyde-3-phosphate:NAD+ oxidoreductase(phosphorylating) (rxn00781_c0), EC 1.2.1.12
   Phosphate + NAD + Glyceraldehyde3-phosphate ⇌ H+ + NADH + 1,3-Bisphospho-D-glycerate  (cytosol)
   Genes: WP_006116628.1

24. ATP:3-phospho-D-glycerate 1-phosphotransferase (rxn01100_c0), EC 2.7.2.3
   ATP + 3-Phosphoglycerate ⇌ ADP + 1,3-Bisphospho-D-glycerate  (cytosol)
   Genes: WP_006116627.1

25. Sedoheptulose-7-phosphate:D-glyceraldehyde-3-phosphate glycolaldehyde transferase (rxn15228_c0), EC 2.2.1.1
   Glyceraldehyde3-phosphate + Sedoheptulose7-phosphate ⇌ D-Xylulose5-phosphate + alpha-D-Ribose 5-phosphate  (cytosol)
   Genes: WP_089178333.1 or WP_089179569.1

26. sedoheptulose-7-phosphate:D-glyceraldehyde-3-phosphate glycolaldehydetransferase (rxn15630_c0), EC 2.2.1.1
   Aminofructose 6-phosphate + alpha-D-Ribose 5-phosphate ⇌ Sedoheptulose7-phosphate + Iminoerythrose 4-phosphate  (cytosol)
   Genes: WP_089178333.1 or WP_089179569.1

27. D-Sedoheptulose-7-phosphate:thiamin diphosphate glycolaldehydetransferase (rxn04678_c0), EC 2.2.1.1
   TPP + Sedoheptulose7-phosphate ⇌ ribose-5-phosphate + 2-(1,2-Dihydroxyethyl)-TPP  (cytosol)
   Genes: WP_089178333.1 or WP_089179569.1

28. D-Sedoheptulose-7-phosphate:thiamin diphosphate glycolaldehydetransferase (rxn15640_c0), EC 2.2.1.1
   TPP + Sedoheptulose7-phosphate ⇌ 2-(1,2-Dihydroxyethyl)-TPP + alpha-D-Ribose 5-phosphate  (cytosol)
   Genes: WP_089178333.1 or WP_089179569.1

29. 2-Phospho-D-glycerate 2,3-phosphomutase (rxn01106_c0), EC 5.4.2.12
   2-Phospho-D-glycerate ⇌ 3-Phosphoglycerate  (cytosol)
   Genes: WP_089178852.1

30. alpha-D-Glucose 6-phosphate ketol-isomerase (rxn01977_c0), EC 5.3.1.9
   D-glucose-6-phosphate ⇌ beta-D-Glucose 6-phosphate  (cytosol)

31. 3-Mercaptolactate:NAD+ oxidoreductase (rxn02228_c0), EC 1.1.1.27
   NAD + 3-Mercaptolactate ⇌ H+ + NADH + Mercaptopyruvate  (cytosol)
   Genes: WP_063353527.1

32. 3-Phospho-D-erythronate hydro-lyase (rxn02936_c0), EC 4.2.1.11
   3-Phospho-D-erythronate ⇌ H2O + Phosphoenol-4-deoxy-3-tetrulosonate  (cytosol)
   Genes: WP_035351467.1

33. alpha-D-Glucose 6-phosphate ketol-isomerase (rxn15364_c0), EC 5.3.1.9
   6-O-phosphonato-alpha-D-glucopyranose ⇌ 6-O-phosphonato-beta-D-fructofuranose  (cytosol)

34. Ribulose Phosphate 3 Epimerase (rxn33862_c0), EC 5.1.3.1
   L-ribulose-5-phosphate ⇌ L-Xylulose 5-phosphate  (cytosol)
   Genes: WP_006116109.1

Genes: WP_006117137.1, WP_089179116.1, WP_035351467.1, WP_063353527.1, WP_006115829.1, WP_006116628.1, WP_089178333.1, WP_089179569.1, WP_006116627.1, WP_089178852.1, WP_006116109.1, WP_089179570.1